Model Exported from COBRA Toolbox (hongzhonglu/yeast_GEM_multi_omics_analysis): Transport [c, v]
Organism: Saccharomyces cerevisiae S288C
43 reactions and 14 genes.

reaction | equation | compartment | EC | gene rule | PMID
glutathione transport | glutathione (s_0750) <-> glutathione (s_0753) | cytoplasm | - | YCF1 [YDR135C] or BPT1 [YLL015W] | -
glycogen vacuolar 'transport' via autophagy | glycogen (s_0773) -> glycogen (s_0774) | cytoplasm | - | - | -
L-arganine transport | H+ (s_0802) + L-arginine (s_0965) -> H+ (s_0794) + L-arginine (s_0968) | cytoplasm | - | YPQ1 [YOL092W] or VBA2 [YBR293W] | -
L-histidine transport, vacuolar | H+ (s_0802) + L-histidine (s_1006) -> H+ (s_0794) + L-histidine (s_1009) | cytoplasm | - | YPQ1 [YOL092W] or VBA2 [YBR293W] or VBA3 [YCL069W] or VBA1 [YMR088C] | -
L-lysine transport | H+ (s_0802) + L-lysine (s_1025) -> H+ (s_0794) + L-lysine (s_1028) | cytoplasm | - | YPQ1 [YOL092W] or VBA2 [YBR293W] or VBA3 [YCL069W] or VBA1 [YMR088C] | -
putrescine transport | H+ (s_0802) + putrescine (s_1389) <-> H+ (s_0794) + putrescine (s_1391) | cytoplasm | - | TPO1 [YLL028W] or TPO4 [YOR273C] | -
spermidine transport | H+ (s_0802) + spermidine (s_1439) <-> H+ (s_0794) + spermidine (s_1441) | cytoplasm | - | TPO1 [YLL028W] or TPO4 [YOR273C] | -
spermine transport | H+ (s_0802) + spermine (s_1442) <-> H+ (s_0794) + spermine (s_1444) | cytoplasm | - | TPO2 [YGR138C] or TPO1 [YLL028W] or TPO4 [YOR273C] or TPO3 [YPR156C] | -
H+ diffusion | H+ (s_0794) <-> H+ (s_0802) | cytoplasm | - | - | -
trehalose vacuolar transport | trehalose (s_1520) <-> trehalose (s_1522) | cytoplasm | - | - | -
water diffusion | H2O (s_0803) <-> H2O (s_0810) | cytoplasm | - | - | -
L-alanyl-L-glutamate transport in via proton symport | H+ (s_0794) + Ala-Glu (s_4038) <-> H+ (s_0802) + Ala-Glu (s_4039) | cytoplasm | - | - | -
Ala-Thr transport via proton symport | H+ (s_0794) + Ala-Thr (s_4041) <-> H+ (s_0802) + Ala-Thr (s_4042) | cytoplasm | - | - | -
Gly-Met transport via proton symport | H+ (s_0794) + Gly-Met (s_4086) <-> H+ (s_0802) + Gly-Met (s_4087) | cytoplasm | - | - | -
Gly-Gln transport via proton symport | H+ (s_0794) + Gly-Gln (s_4057) <-> H+ (s_0802) + Gly-Gln (s_4058) | cytoplasm | - | - | -
Ala-Gln transport via proton symport | H+ (s_0794) + Ala-Gln (s_4035) <-> H+ (s_0802) + Ala-Gln (s_4036) | cytoplasm | - | - | -
Ala-His transport via proton symport | H+ (s_0794) + Ala-His (s_4051) <-> H+ (s_0802) + Ala-His (s_4052) | cytoplasm | - | - | -
ala-L-asp-L transport via proton symport | H+ (s_0794) + Ala-Asp (s_4120) <-> H+ (s_0802) + Ala-Asp (s_4121) | cytoplasm | - | - | -
Gly-Glu transport via proton symport (cytosol to vacuole) | H+ (s_0794) + Gly-Glu (s_4060) <-> H+ (s_0802) + Gly-Glu (s_4061) | cytoplasm | - | - | -
L-methionine transport, vacuoluar | L-methionine (s_1029) <-> L-methionine (s_3758) | cytoplasm | - | - | -
L-threonine transport, vacuoluar | L-threonine (s_1045) <-> L-threonine (s_4043) | cytoplasm | - | - | -
Met-Ala transport via proton symport (cytosol to vacuole) | H+ (s_0794) + Met-Ala (s_4144) <-> H+ (s_0802) + Met-Ala (s_3757) | cytoplasm | - | - | -
Ala-Leu transport via proton symport (cytosol to vacuole) | H+ (s_0794) + Ala-Leu (s_4169) <-> H+ (s_0802) + Ala-Leu (s_3840) | cytoplasm | - | - | -
L-alanylglycine transport via proton antiport | H+ (s_0794) + Ala-Gly (s_4171) <-> H+ (s_0802) + Ala-Gly (s_3838) | cytoplasm | - | - | -
Gly-Asn transport via proton symport | H+ (s_0794) + Gly-Asn (s_4054) <-> H+ (s_0802) + Gly-Asn (s_4055) | cytoplasm | - | - | -
L-alanine transport in via proton symport | H+ (s_0794) + L-alanine (s_0955) <-> H+ (s_0802) + L-alanine (s_3759) | cytoplasm | - | - | -
Glycine transport (vacuole) | H+ (s_0794) + L-glycine (s_1003) <-> H+ (s_0802) + L-glycine (s_3839) | cytoplasm | - | - | -
ATP transport | ATP (s_0434) + ADP (s_3883) <-> ADP (s_0394) + ATP (s_3881) | cytoplasm | - | - | -
D-mannose 6-phosphate transport | D-mannose 6-phosphate (s_0574) <-> D-mannose 6-phosphate (s_3898) | cytoplasm | - | - | -
polyphosphate transport, v-c | H+ (s_0802) + polyphosphate (s_4290) <-> H+ (s_0794) + polyphosphate (s_4018) | cytoplasm | - | - | -
L-asparagine transport | H+ (s_0802) + L-asparagine (s_0969) -> H+ (s_0794) + L-asparagine (s_0972) | cytoplasm | - | AVT1 [YJR001W] | -
L-aspartate transport | H+ (s_0802) + L-asparagine (s_0972) -> H+ (s_0794) + L-asparagine (s_0969) | cytoplasm | - | AVT3 [YKL146W] or AVT4 [YNL101W] | -
L-glutamine transport | H+ (s_0802) + L-glutamine (s_0999) -> H+ (s_0794) + L-glutamine (s_1002) | cytoplasm | - | AVT1 [YJR001W] | -
L-glutamine transport | H+ (s_0802) + L-glutamine (s_1002) -> H+ (s_0794) + L-glutamine (s_0999) | cytoplasm | - | AVT3 [YKL146W] or AVT4 [YNL101W] | -
L-isoleucine transport | L-isoleucine (s_1019) <-> L-isoleucine (s_1016) | cytoplasm | - | ATG22 [YCL038C] | -
L-isoleucine transport | H+ (s_0802) + L-isoleucine (s_1016) -> H+ (s_0794) + L-isoleucine (s_1019) | cytoplasm | - | AVT1 [YJR001W] | -
L-isoleucine transport | H+ (s_0802) + L-isoleucine (s_1019) -> H+ (s_0794) + L-isoleucine (s_1016) | cytoplasm | - | AVT3 [YKL146W] or AVT4 [YNL101W] | -
L-leucine transport, vacuoluar | L-leucine (s_1024) <-> L-leucine (s_1021) | cytoplasm | - | ATG22 [YCL038C] | -
L-leucine transport, vacuoluar | H+ (s_0802) + L-leucine (s_1021) -> H+ (s_0794) + L-leucine (s_1024) | cytoplasm | - | AVT1 [YJR001W] | -
L-leucine transport, vacuoluar | H+ (s_0802) + L-leucine (s_1024) -> H+ (s_0794) + L-leucine (s_1021) | cytoplasm | - | AVT3 [YKL146W] or AVT4 [YNL101W] | -
L-tyrosine transport | L-tyrosine (s_1055) <-> L-tyrosine (s_1051) | cytoplasm | - | ATG22 [YCL038C] | -
L-tyrosine transport | H+ (s_0802) + L-tyrosine (s_1051) -> H+ (s_0794) + L-tyrosine (s_1055) | cytoplasm | - | VBA2 [YBR293W] or AVT1 [YJR001W] | -
L-tyrosine transport | H+ (s_0802) + L-tyrosine (s_1055) -> H+ (s_0794) + L-tyrosine (s_1051) | cytoplasm | - | AVT3 [YKL146W] or AVT4 [YNL101W] | -